# Phospholipid Biosynthesis CL(16:1(9Z)/19:0cycw7/17:0cycw7/19:0cycw7) (SMP0121956, PW123264)

Organism: Pseudomonas aeruginosa
Category: Metabolite Pathway / Metabolic
Propagated by homology from SMP0001646

## Description
Phospholipids are membrane components in P. aeruginosa. All phospholipids contain sn-glycerol-3-phosphate esterified with fatty acids at the sn-1 and sn-2 positions. The reaction starts from a glycerone phosphate (dihydroxyacetone phosphate) produced in glycolysis. The glycerone phosphate is transformed into an sn-glycerol 3-phosphate (glycerol 3 phosphate) by NADPH-driven glycerol-3-phosphate dehydrogenase. sn-Glycerol 3-phosphate is transformed to a 1-acyl-sn-glycerol 3-phosphate (lysophosphatidic acid). This can be achieved by an sn-glycerol-3-phosphate acyltransferase that interacts either with a long-chain acyl-CoA or with an acyl-[acp]. The 1-acyl-sn-glycerol 3-phosphate is transformed into a 1,2-diacyl-sn-glycerol 3-phosphate (phosphatidic acid) through a 1-acylglycerol-3-phosphate O-acyltransferase. This compound is then converted into a CPD-diacylglycerol through a CTP phosphatidate cytididyltransferase. CPD-diacylglycerol can be transformed either into an L-1-phosphatidylserine or an L-1-phosphatidylglycerol-phosphate through a phosphatidylserine synthase or a phosphatidylglycerophosphate synthase, respectively. The L-1-phosphatidylserine transforms into L-1-phosphatidylethanolamine through a phosphatidylserine decarboxylase. On the other hand, L-1-phosphatidylglycerol-phosphate gets transformed into an L-1-phosphatidyl-glycerol through a phosphatidylglycerophosphatase. These 2 products combine to produce a cardiolipin and an ethanolamine. The L-1 phosphatidyl-glycerol can also interact with cardiolipin synthase resulting in a glycerol and a cardiolipin.

## Steps
1. Dihydroxyacetone phosphate + Hydrogen Ion + NADPH => NADP + Glycerol 3-phosphate; enzyme: glycerol-3-phosphate dehydrogenase (aerobic); EC 1.1.1.94
2. Palmitoleyl-CoA + Glycerol 3-phosphate => Coenzyme A + LPA(16:1(9Z)/0:0); enzyme: Glycerol-3-phosphate acyltransferase (plsB)
3. LPA(16:1(9Z)/0:0) + acyl-[acp] => a holo-[acyl-carrier protein] + PA(16:1(9Z)/19:0cycw7); EC 2.3.1.51
4. Cytidine triphosphate + Hydrogen Ion + PA(16:1(9Z)/19:0cycw7) => CDP-DG(16:1(9Z)/19:0cycw7) + Pyrophosphate
5. CDP-DG(16:1(9Z)/19:0cycw7) + L-Serine => Cytidine monophosphate + Hydrogen Ion + PS(16:1(9Z)/19:0cycw7)
6. Hydrogen Ion + PS(16:1(9Z)/19:0cycw7) => PE(16:1(9Z)/19:0cycw7) + Carbon dioxide; enzyme: Phosphatidylserine decarboxylase proenzyme (psd)
7. LPA(16:1(9Z)/0:0) + 11,12-Methyleneoctadecanoyl-CoA => Coenzyme A + PA(16:1(9Z)/19:0cycw7)
8. acyl-[acp] + Glycerol 3-phosphate => a holo-[acyl-carrier protein] + LPA(16:1(9Z)/0:0); enzyme: Glycerol-3-phosphate acyltransferase (plsB); EC 2.3.1.15
9. CDP-DG(17:0cycw7/19:0cycw7) + Glycerol 3-phosphate => Cytidine monophosphate + PGP(17:0cycw7/19:0cycw7) + Hydrogen Ion; EC 2.7.8.5
10. Water + PGP(17:0cycw7/19:0cycw7) => PG(17:0cycw7/19:0cycw7) + Phosphate; enzyme: phosphatidylglycerophosphatase
11. PG(16:1(9Z)/19:0cycw7) + PG(17:0cycw7/19:0cycw7) => Glycerol + CL(16:1(9Z)/19:0cycw7/17:0cycw7/19:0cycw7); enzyme: cardiolipin synthase (clsA); EC 2.7.8.-
12. PG(17:0cycw7/19:0cycw7) + PE(16:1(9Z)/19:0cycw7) => Ethanolamine + CL(16:1(9Z)/19:0cycw7/17:0cycw7/19:0cycw7)

## Linked pathways
Glycolysis and Pyruvate Dehydrogenase (SMP0000807) via Dihydroxyacetone phosphate

## Proteins
Cardiolipin synthase A (clsA, B7V5T6); acyl-[acp]; Phosphatidylserine decarboxylase proenzyme (psd, A6VD70); Glycerol-3-phosphate acyltransferase (plsB, B7V2U0)

## Metabolites
11,12-Methyleneoctadecanoyl-CoA; CDP-DG(16:1(9Z)/19:0cycw7); CDP-DG(17:0cycw7/19:0cycw7); CL(16:1(9Z)/19:0cycw7/17:0cycw7/19:0cycw7); Carbon dioxide; Coenzyme A; Cytidine monophosphate; Cytidine triphosphate; Dihydroxyacetone phosphate; Ethanolamine; Glycerol; Glycerol 3-phosphate; Hydrogen Ion; L-Serine; LPA(16:1(9Z)/0:0); NADP; NADPH; PA(16:1(9Z)/19:0cycw7); PE(16:1(9Z)/19:0cycw7); PG(16:1(9Z)/19:0cycw7); PG(17:0cycw7/19:0cycw7); PGP(17:0cycw7/19:0cycw7); PS(16:1(9Z)/19:0cycw7); Palmitoleyl-CoA; Phosphate; Pyrophosphate; Water; a holo-[acyl-carrier protein]

## References
PMID 17038190, PMID 28767643, PMID 8654980, PMID 10984043, PMID 19047519